A KEGG organism pathway
Organism: Bacillus subtilis QB928 (Prokaryotes > Bacteria > Bacilli > Bacillus)
Genes are placed on KEGG's reference pathway by orthology. The organism may not use every step.

Reaction sequence 1:
(1) D-Glucose 1-phosphate => dTDP-glucose. dTTP + D-Glucose 1-phosphate <=> Diphosphate + dTDP-glucose (R02328, EC 2.7.7.24). Catalysed by glucose-1-phosphate thymidylyltransferase: spsI (B657_37840).
(2) dTDP-glucose => dTDP-4-oxo-6-deoxy-D-glucose. dTDP-glucose <=> dTDP-4-oxo-6-deoxy-D-glucose + H2O (R06513, EC 4.2.1.46). Catalysed by dTDP-glucose 4,6-dehydratase: spsJ (B657_37830).
(3) dTDP-4-oxo-6-deoxy-D-glucose <=> dTDP-4-dehydro-beta-L-rhamnose (R06514, EC 5.1.3.13). Catalysed by dTDP-4-dehydrorhamnose 3,5-epimerase: spsL (B657_37810).
(4) dTDP-4-dehydro-beta-L-rhamnose => dTDP-L-rhamnose. dTDP-L-rhamnose + NADP+ <=> dTDP-4-dehydro-beta-L-rhamnose + NADPH + H+ (R02777, EC 1.1.1.133). Catalysed by dTDP-4-dehydrorhamnose reductase: spsK (B657_37820).

Further reactions:
  D-Glucose 1-phosphate <=> D-Glucose 6-phosphate (R08639, EC 5.4.2.2). Catalysed by phosphoglucomutase: pgcA (B657_09310).
  1D-myo-Inositol 3-phosphate => myo-Inositol. 1D-myo-Inositol 3-phosphate + H2O <=> myo-Inositol + Orthophosphate (R01187, EC 3.1.3.25). Catalysed by myo-inositol-1(or 4)-monophosphatase: suhB (B657_14670).
  myo-Inositol => 2,4,6/3,5-Pentahydroxycyclohexanone. myo-Inositol + NAD+ <=> 2,4,6/3,5-Pentahydroxycyclohexanone + NADH + H+ (R01183, EC 1.1.1.18). Catalysed by myo-inositol 2-dehydrogenase / D-chiro-inositol 1-dehydrogenase: yrbE (B657_27770), iolG (B657_39700).
  D-Glucose => D-Glucose 6-phosphate. ATP + D-Glucose <=> ADP + D-Glucose 6-phosphate (R00299, EC 2.7.1.2). Catalysed by glucokinase: glcK (B657_24850).

Name of this pathway: Streptomycin biosynthesis - Bacillus subtilis QB928
KEGG pathway bsq00521
Class: Metabolism > Biosynthesis of other secondary metabolites

Modules complete in this genome:
  dTDP-L-Rha biosynthesis, Glc-1P => dTDP-L-Rha (M00793)
